Path2Models BMID000000141065: Alanine, aspartate and glutamate metabolism
Organism: Enterobacter cloacae EcWSU1
32 reactions and 53 genes.
The model assigns no subsystems; reactions are grouped by the KEGG pathway of their KEGG reaction, so a group may be only a fragment of its pathway. Arrows are two-way because the pipeline did not curate directions.

reaction | equation | compartment | EC | gene rule | PMID
5-phosphoribosylamine:diphosphate phospho-alpha-D-ribosyltransferase (glutamate-amidating) | H2O + L-glutamine zwitterion + 5-phosphoribosyl diphosphate ⇌ diphosphate(3-) + 5-phosphonato-D-ribosylaminium(1-) + L-glutamate | intracellular | 2.4.2.14 | EcWSU1_03191 or MetaCyc_GHCE_3250_MONOMER | -
hydrogen-carbonate:L-glutamine amido-ligase (ADP-forming, carbamate-phosphorylating) | H2O + 2 ATP + L-glutamine zwitterion + bicarbonate ⇌ 2 H(+) + carbamoyl phosphate(2-) + 2 ADP + L-glutamate + phosphate | intracellular | 6.3.5.5 | EcWSU1_00657 or EcWSU1_00658 or MetaCyc_GHCE_678_MONOMER or MetaCyc_GHCE_679_MONOMER | -
carbamoyl-phosphate:L-aspartate carbamoyltransferase | H(+) + N-carbamoyl-L-aspartate(2-) + phosphate ⇌ carbamoyl phosphate(2-) + L-aspartate(1-) | intracellular | 2.1.3.2 | EcWSU1_00466 or EcWSU1_00467 or MetaCyc_GHCE_482_MONOMER or MetaCyc_GHCE_484_MONOMER | -
IMP:L-aspartate ligase (GDP-forming) | H(+) + IMP(2-) + L-aspartate(1-) + GTP ⇌ 2 H(+) + GDP(2-) + N(6)-(1,2-dicarboxylatoethyl)-AMP(4-) + phosphate | intracellular | 6.3.4.4 | EcWSU1_00377 or MetaCyc_GHCE_394_MONOMER | -
N6-(1,2-dicarboxyethyl)AMP AMP-lyase (fumarate-forming) | AMP + fumarate(2-) ⇌ N(6)-(1,2-dicarboxylatoethyl)-AMP(4-) | intracellular | 4.3.2.2 | EcWSU1_01725 or MetaCyc_GHCE_1771_MONOMER | -
L-aspartate:ammonia ligase (AMP-forming) | H(+) + diphosphate(3-) + AMP + L-asparagine zwitterion ⇌ NH4(+) + ATP + L-aspartate(1-) | intracellular | 6.3.1.1, 6.3.5.4 | EcWSU1_04515 or EcWSU1_01237 or EcWSU1_01762 or MetaCyc_GHCE_1274_MONOMER or MetaCyc_GHCE_4623_MONOMER | -
L-aspartate:L-glutamine amido-ligase (AMP-forming) | H2O + ATP + L-glutamine zwitterion + L-aspartate(1-) ⇌ H(+) + diphosphate(3-) + AMP + L-asparagine zwitterion + L-glutamate | intracellular | 6.3.5.4 | EcWSU1_01237 or EcWSU1_01762 or EcWSU1_04515 or EcWSU1_04026 or EcWSU1_04027 or MetaCyc_GHCE_1274_MONOMER | -
L-Asparagine amidohydrolase | NH4(+) + L-aspartate(1-) ⇌ L-asparagine zwitterion + H2O | intracellular | 3.5.1.1, 3.5.1.38, 3.5.5.4 | EcWSU1_01762 or EcWSU1_01237 or EcWSU1_04515 or MetaCyc_GHCE_1808_MONOMER | -
L-Alanine:2-oxoglutarate aminotransferase | pyruvate + L-glutamate ⇌ 2-oxoglutarate + L-alanine zwitterion | intracellular | 2.6.1.2 | EcWSU1_03163 | -
L-Glutamate:NADP+ oxidoreductase (transaminating) | H(+) + 2-oxoglutarate + L-glutamine zwitterion + NADPH ⇌ NADP(+) + 2 L-glutamate | intracellular | 1.4.1.13 | EcWSU1_04026 or EcWSU1_04027 or EcWSU1_01768 or EcWSU1_01237 or MetaCyc_GHCE_4108_MONOMER or MetaCyc_GHCE_4109_MONOMER | -
L-glutamate:NAD+ oxidoreductase (transaminating) | H(+) + NADH(2-) + 2-oxoglutarate + L-glutamine zwitterion ⇌ NAD(+) + 2 L-glutamate | intracellular | 1.4.1.14 | EcWSU1_04026 or EcWSU1_04027 or EcWSU1_01768 or EcWSU1_01237 or MetaCyc_GHCE_4109_MONOMER | -
L-Glutamate:NADP+ oxidoreductase (deaminating) | H2O + NADP(+) + L-glutamate ⇌ H(+) + NH4(+) + 2-oxoglutarate + NADPH | intracellular | 1.4.1.13, 1.4.1.2, 1.4.1.3, 1.4.1.4 | EcWSU1_01768 or EcWSU1_04026 or EcWSU1_04027 or MetaCyc_GHCE_1814_MONOMER or MetaCyc_GHCE_4108_MONOMER or MetaCyc_GHCE_4109_MONOMER | -
4-aminobutanoate:2-oxoglutarate aminotransferase | 4-oxobutanoate + L-glutamate ⇌ 4-aminobutanoate + 2-oxoglutarate | intracellular | 2.6.1.19 | EcWSU1_04240 or MetaCyc_GHCE_4328_MONOMER | -
4-aminobutyrate transaminase (pyruvate dependent) | 4-oxobutanoate + L-alanine zwitterion ⇌ 4-aminobutanoate + pyruvate | intracellular | 2.6.1.-, 2.6.1.96 | EcWSU1_04240 | -
L-glutamate 1-carboxy-lyase (4-aminobutanoate-forming) | H(+) + L-glutamate ⇌ CO(2) + 4-aminobutanoate | intracellular | 4.1.1.15, 4.1.1.19 | MetaCyc_GHCE_770_MONOMER | -
Carbon-dioxide:ammonia ligase (ADP-forming,carbamate-phosphorylating) | 3 H(+) + carbamoyl phosphate(2-) + 2 ADP + phosphate ⇌ CO(2) + NH4(+) + H2O + 2 ATP | intracellular | 6.3.4.16 | EcWSU1_00472 or EcWSU1_03473 or MetaCyc_GHCE_678_MONOMER or MetaCyc_GHCE_679_MONOMER | -
L-Aspartic acid:oxygen oxidoreductase (deaminating) | H2O + dioxygen + L-aspartate(1-) ⇌ NH4(+) + hydrogen peroxide + oxaloacetate | intracellular | 1.4.3.15, 1.4.3.16, 1.4.3.2 | EcWSU1_03388 | -
L-Aspartate ammonia-lyase | NH4(+) + fumarate(2-) ⇌ L-aspartate(1-) | intracellular | 3.5.1.38, 4.3.1.1 | EcWSU1_00340 or MetaCyc_GHCE_354_MONOMER | -
L-Citrulline:L-aspartate ligase (AMP-forming) | H(+) + diphosphate(3-) + AMP + (N(omega)-L-arginino)succinate(1-) ⇌ L-citrulline zwitterion + ATP + L-aspartate(1-) | intracellular | 6.3.4.5 | EcWSU1_03975 or MetaCyc_GHCE_4056_MONOMER | -
L-alanine:oxaloacetate aminotransferase | pyruvate + L-aspartate(1-) ⇌ L-alanine zwitterion + oxaloacetate | intracellular | 2.6.1.12 | EcWSU1_03163 | -
L-Alanine:glyoxylate aminotransferase | pyruvate + glycine ⇌ L-alanine zwitterion + glyoxylate | intracellular | 2.6.1.44 | EcWSU1_03163 | -
L-Alanine:NAD+ oxidoreductase (deaminating) | H2O + L-alanine zwitterion + NAD(+) ⇌ H(+) + NADH(2-) + NH4(+) + pyruvate | intracellular | 1.4.1.1 | EcWSU1_03163 | -
Succinate-semialdehyde:NAD+ oxidoreductase | 2 H(+) + NADH(2-) + succinate(2-) ⇌ 4-oxobutanoate + H2O + NAD(+) | intracellular | 1.2.1.16, 1.2.1.24 | EcWSU1_00536 or EcWSU1_04045 | -
(S)-1-pyrroline-5-carboxylate:NAD+ oxidoreductase | 2 H2O + (S)-1-pyrroline-5-carboxylate + NAD(+) ⇌ H(+) + NADH(2-) + L-glutamate | intracellular | 1.5.1.-, 1.5.1.12 | EcWSU1_01613 | -
L-Glutamate:ammonia ligase (ADP-forming) | H(+) + L-glutamine zwitterion + ADP + phosphate ⇌ NH4(+) + ATP + L-glutamate | intracellular | 6.3.1.2 | EcWSU1_04488 or EcWSU1_02184 or MetaCyc_GHCE_4592_MONOMER | -
L-Glutamine amidohydrolase | H2O + L-glutamine zwitterion ⇌ NH4(+) + L-glutamate | intracellular | 1.4.1.13, 1.4.7.1, 3.5.1.2, 3.5.1.38, 4.3.3.6, 6.3.5.4, 6.3.5.5 | EcWSU1_02184 or EcWSU1_04488 or MetaCyc_GHCE_678_MONOMER or MetaCyc_GHCE_679_MONOMER or MetaCyc_GHCE_1274_MONOMER or MetaCyc_GHCE_2232_MONOMER or MetaCyc_GHCE_4108_MONOMER or MetaCyc_GHCE_4109_MONOMER | -
(S)-1-pyrroline-5-carboxylate:NADP+ oxidoreductase | 2 H2O + (S)-1-pyrroline-5-carboxylate + NADP(+) ⇌ H(+) + NADPH + L-glutamate | intracellular | 1.5.1.12 | EcWSU1_01613 | -
L-glutamine:D-fructose-6-phosphate isomerase (deaminating) | L-glutamine zwitterion + beta-D-fructofuranose 6-phosphate(2-) ⇌ 2-ammonio-2-deoxy-D-glucopyranose 6-phosphate(1-) + L-glutamate | intracellular | 2.6.1.16 | EcWSU1_04531 or EcWSU1_01242 or EcWSU1_01714 or MetaCyc_GHCE_4639_MONOMER | -
L-glutamate:NAD+ oxidoreductase (deaminating) | H2O + NAD(+) + L-glutamate ⇌ H(+) + NADH(2-) + NH4(+) + 2-oxoglutarate | intracellular | 1.4.1.2, 1.4.1.3, 1.4.1.4 | EcWSU1_01768 or EcWSU1_04026 or EcWSU1_04027 | -
L-Aspartate:2-oxoglutarate aminotransferase | oxaloacetate + L-glutamate ⇌ 2-oxoglutarate + L-aspartate(1-) | intracellular | 2.6.1.1 | EcWSU1_03163 or MetaCyc_GHCE_1556_MONOMER | -
Succinate-semialdehyde:NADP+ oxidoreductase | 2 H(+) + succinate(2-) + NADPH ⇌ 4-oxobutanoate + H2O + NADP(+) | intracellular | 1.2.1.16, 1.2.1.79 | EcWSU1_00536 or EcWSU1_04045 or MetaCyc_GHCE_555_MONOMER or MetaCyc_GHCE_4127_MONOMER | -
2-(Nomega-L-arginino)succinate arginine-lyase (fumarate-forming) | L-argininium(1+) + fumarate(2-) ⇌ (N(omega)-L-arginino)succinate(1-) | intracellular | 4.3.2.1 | EcWSU1_04411 or MetaCyc_GHCE_4515_MONOMER | -

Genes: EcWSU1_03191, MetaCyc_GHCE_3250_MONOMER, EcWSU1_01725, MetaCyc_GHCE_1771_MONOMER, EcWSU1_00377, MetaCyc_GHCE_394_MONOMER, EcWSU1_00657, EcWSU1_00658, MetaCyc_GHCE_678_MONOMER, MetaCyc_GHCE_679_MONOMER, EcWSU1_00466, EcWSU1_00467, MetaCyc_GHCE_482_MONOMER, MetaCyc_GHCE_484_MONOMER, EcWSU1_04515, EcWSU1_01237, EcWSU1_01762, MetaCyc_GHCE_1274_MONOMER, MetaCyc_GHCE_4623_MONOMER, EcWSU1_04026, EcWSU1_04027, MetaCyc_GHCE_1808_MONOMER, EcWSU1_03388, EcWSU1_03975, MetaCyc_GHCE_4056_MONOMER, EcWSU1_00340, MetaCyc_GHCE_354_MONOMER, EcWSU1_04411, MetaCyc_GHCE_4515_MONOMER, EcWSU1_03163, EcWSU1_00536, EcWSU1_04045, MetaCyc_GHCE_555_MONOMER, MetaCyc_GHCE_4127_MONOMER, EcWSU1_01768, MetaCyc_GHCE_4108_MONOMER, MetaCyc_GHCE_4109_MONOMER, MetaCyc_GHCE_1814_MONOMER, EcWSU1_04240, MetaCyc_GHCE_4328_MONOMER, EcWSU1_04488, EcWSU1_02184, MetaCyc_GHCE_4592_MONOMER, MetaCyc_GHCE_2232_MONOMER, EcWSU1_01613, EcWSU1_04531, EcWSU1_01242, EcWSU1_01714, MetaCyc_GHCE_4639_MONOMER, EcWSU1_00472, EcWSU1_03473, MetaCyc_GHCE_1556_MONOMER, MetaCyc_GHCE_770_MONOMER